A KEGG organism pathway
Organism: Achromobacter sp. JD417 (Prokaryotes > Bacteria > Betaproteobacteria > Achromobacter)
Genes are placed on KEGG's reference pathway by orthology. The organism may not use every step.
Only part of this genome's gene assignments is listed here.

[Reactions]
- 3-Methylbutanoyl-CoA => 3-Methylcrotonyl-CoA. 3-Methylbutanoyl-CoA + FAD <=> 3-Methylcrotonyl-CoA + FADH2 (R04095, EC 1.3.8.7). Catalysed by acyl-CoA dehydrogenase: LN047_02725.
- 3-Methylcrotonyl-CoA => 3-Methylglutaconyl-CoA. ATP + 3-Methylcrotonyl-CoA + HCO3- <=> ADP + Orthophosphate + 3-Methylglutaconyl-CoA (R04138, EC 6.4.1.4). Catalysed by 3-methylcrotonyl-CoA carboxylase alpha subunit: LN047_00525; 3-methylcrotonyl-CoA carboxylase beta subunit: LN047_00530.
- 3-Methylglutaconyl-CoA <=> (S)-3-Hydroxy-3-methylglutaryl-CoA. (S)-3-Hydroxy-3-methylglutaryl-CoA <=> 3-Methylglutaconyl-CoA + H2O (R02085, EC 4.2.1.18). Catalysed by methylglutaconyl-CoA hydratase: LN047_10090.
- (S)-2-Methylbutanoyl-CoA => 2-Methylbut-2-enoyl-CoA. (S)-2-Methylbutanoyl-CoA + Acceptor <=> 2-Methylbut-2-enoyl-CoA + Reduced acceptor (R03172, EC 1.3.8.7). Catalysed by acyl-CoA dehydrogenase: LN047_02725.
- 2-Methylpropanoyl-CoA => 2-Methylprop-2-enoyl-CoA. 2-Methylpropanoyl-CoA + Acceptor <=> 2-Methylprop-2-enoyl-CoA + Reduced acceptor (R02661, EC 1.3.8.7). Catalysed by acyl-CoA dehydrogenase: LN047_02725.
- (S)-3-Hydroxyisobutyrate <=> (S)-Methylmalonate semialdehyde. (S)-3-Hydroxyisobutyrate + NAD+ <=> (S)-Methylmalonate semialdehyde + NADH + H+ (R05066, EC 1.1.1.31). Catalysed by 3-hydroxyisobutyrate dehydrogenase: mmsB (LN047_11575).
- 2-Methyl-3-oxopropanoate => Propanoyl-CoA. 2-Methyl-3-oxopropanoate + CoA + NAD+ <=> Propanoyl-CoA + CO2 + NADH + H+ (R00922, EC 1.2.1.27). Catalysed by malonate-semialdehyde dehydrogenase (acetylating) / methylmalonate-semialdehyde dehydrogenase: LN047_06635, LN047_24535.
- L-3-Aminoisobutanoate <=> (S)-Methylmalonate semialdehyde. L-3-Aminoisobutanoate + 2-Oxoglutarate <=> (S)-Methylmalonate semialdehyde + L-Glutamate (R04188, EC 2.6.1.22). Catalysed by 4-aminobutyrate aminotransferase / (S)-3-amino-2-methylpropionate transaminase / 5-aminovalerate transaminase: gabT (LN047_23970).

The pathway described above: Valine, leucine and isoleucine degradation - Achromobacter sp. JD417
KEGG pathway achj00280
Class: Metabolism > Amino acid metabolism

[Modules complete in this genome]
- Leucine degradation, leucine => acetoacetate + acetyl-CoA (M00036)
